A KEGG organism pathway
Organism: Rhizobium leguminosarum bv. trifolii WSM1325 (Prokaryotes > Bacteria > Alphaproteobacteria > Rhizobium)
The steps and any description are KEGG's general ones. This genome's genes are matched to them by orthology.

[Genes]
  Rleg_3741: endonuclease III [K10773; EC 3.2.2.-, 4.2.99.18]
  Rleg_3241: uracil-DNA glycosylase [K03648; EC 3.2.2.27]
  Rleg_0707: A/G-specific adenine glycosylase [K03575; EC 3.2.2.31]
  Rleg_3360: DNA-3-methyladenine glycosylase [K03652; EC 3.2.2.21]
  Rleg_4639: formamidopyrimidine-DNA glycosylase [K10563; EC 3.2.2.23, 4.2.99.18]
  Rleg_3847: HhH-GPD family protein [K01247; EC 3.2.2.21]
  Rleg_0502: DNA-3-methyladenine glycosylase I [K01246; EC 3.2.2.20]
  Rleg_6655: Uracil-DNA glycosylase superfamily [K03649; EC 3.2.2.28]
  Rleg_2974: phage SPO1 DNA polymerase-related protein [K21929; EC 3.2.2.27]
  Rleg_1085: phage SPO1 DNA polymerase-related protein [K21929; EC 3.2.2.27]
  Rleg_6775: phage SPO1 DNA polymerase-related protein [K21929; EC 3.2.2.27]
  Rleg_1491: exodeoxyribonuclease III Xth [K01142; EC 3.1.11.2]
  Rleg_1677: exodeoxyribonuclease III Xth [K01142; EC 3.1.11.2]
  Rleg_4090: exodeoxyribonuclease III Xth [K01142; EC 3.1.11.2]
  Rleg_4423: DNA polymerase I [K02335; EC 2.7.7.7]
  Rleg_1741: single-stranded-DNA-specific exonuclease RecJ [K07462; EC 3.1.-.-]
  Rleg_2840: DNA ligase, NAD-dependent [K01972; EC 6.5.1.2]

This pathway is Base excision repair - Rhizobium leguminosarum bv. trifolii WSM1325.
KEGG pathway rlg03410
Class: Genetic Information Processing > Replication and repair
